AGORA2 Coprococcus nov ERR1022278: Pyruvate metabolism
Organism: Coprococcus nov ERR1022278
14 reactions and 16 genes.

- Acetate + ATP <=> Acetyl phosphate + ADP in the cytosol. acetate kinase (EC 2.7.2.1), encoded by ERR1022278.contigs.RAST.CDS.2055.
- Acetyl-CoA + phosphate <=> Acetyl phosphate + CoA in the cytosol. phosphotransacetylase (EC 2.3.1.8), encoded by ERR1022278.contigs.RAST.CDS.1477.
- H2O + (R)-S-lactoylglutathionate(1-) => Reduced glutathione + H+ + D-lactate in the cytosol. Hydroxyacylglutathione Hydrolase (EC 3.1.2.6), encoded by ERR1022278.contigs.RAST.CDS.1449.
- 2 Ferricytochrome c + D-lactate => 2 Ferrocytochrome C + 2 H+ + Pyruvate in the cytosol. D-Lactate dehydrogenase irreversible (EC 1.1.2.4, 1.1.2.5), encoded by ERR1022278.contigs.RAST.CDS.986.
- D-lactate + NAD+ <=> H+ + NADH + Pyruvate in the cytosol. D-Lactate Dehydrogenase (EC 1.1.1.28), encoded by ERR1022278.contigs.RAST.CDS.986.
- CoA + Pyruvate => Acetyl-CoA + Formate in the cytosol. pyruvate formate lyase (EC 2.3.1.54), encoded by ERR1022278.contigs.RAST.CDS.191 or ERR1022278.contigs.RAST.CDS.190.
- Acetyl-CoA + Carboxybiotin-carboxyl-carrier protein => Holocarboxylase (biotin covalent bound to Lys residue of apoC) + Malonyl-CoA in the cytosol. Acetyl-CoA:carbon-dioxide ligase (ADP-forming) (EC 6.4.1.2), encoded by ERR1022278.contigs.RAST.CDS.2162 and (ERR1022278.contigs.RAST.CDS.1472 or ERR1022278.contigs.RAST.CDS.2162).
- Acetyl-CoA + CO2 + Reduced ferredoxin <=> CoA + Oxidized ferredoxin + H+ + Pyruvate in the cytosol. Pyruvate-flavodoxin oxidoreductase (EC 1.2.7.-) (EC 1.2.7.1), encoded by ERR1022278.contigs.RAST.CDS.1118 or ERR1022278.contigs.RAST.CDS.1115 or ERR1022278.contigs.RAST.CDS.1116 or ERR1022278.contigs.RAST.CDS.1117.
- D-lactate + Ubiquinone-8 => Pyruvate + Ubiquinol-8 in the cytosol. D-lactate dehydrogenase (EC 1.1.2.4), encoded by ERR1022278.contigs.RAST.CDS.986.
- 2 Ferricytochrome c + L-lactate => 2 Ferrocytochrome C + 2 H+ + Pyruvate in the cytosol. L-Lactate dehydrogenase, irreversible, encoded by ERR1022278.contigs.RAST.CDS.1175.
- L-lactate + Ubiquinone-8 => Pyruvate + Ubiquinol-8 in the cytosol. L-Lactate dehydrogenase (ubiquinone) (EC 1.1.2.3), encoded by ERR1022278.contigs.RAST.CDS.1175.
- L-lactate + Menaquinone 8 => Menaquinol 8 + Pyruvate in the cytosol. L-Lactate dehydrogenase (menaquinone) (EC 1.1.2.3), encoded by ERR1022278.contigs.RAST.CDS.1175.
- L-malate + NADP+ => CO2 + NADPH + Pyruvate in the cytosol. Malic Enzyme (NADP) (EC 1.1.1.40), encoded by ERR1022278.contigs.RAST.CDS.1670.
- Dihydroxyacetone phosphate => methylglyoxal + phosphate in the cytosol. Methylglyoxal Synthase (EC 4.2.3.3), encoded by ERR1022278.contigs.RAST.CDS.2092 or ERR1022278.contigs.RAST.CDS.1671.

Genes: ERR1022278.contigs.RAST.CDS.2162, ERR1022278.contigs.RAST.CDS.1472, ERR1022278.contigs.RAST.CDS.2055, ERR1022278.contigs.RAST.CDS.986, ERR1022278.contigs.RAST.CDS.1449, ERR1022278.contigs.RAST.CDS.1175, ERR1022278.contigs.RAST.CDS.1670, ERR1022278.contigs.RAST.CDS.2092, ERR1022278.contigs.RAST.CDS.1671, ERR1022278.contigs.RAST.CDS.191, ERR1022278.contigs.RAST.CDS.190, ERR1022278.contigs.RAST.CDS.1118, ERR1022278.contigs.RAST.CDS.1115, ERR1022278.contigs.RAST.CDS.1116, ERR1022278.contigs.RAST.CDS.1117, ERR1022278.contigs.RAST.CDS.1477